Cardiolipin Biosynthesis CL(16:0/17:0/25:0/25:0) (SMP0223885)

Organism: Homo sapiens
Category: Metabolite Pathway / Metabolic

Summary
Cardiolipin (CL) is an important component of the inner mitochondrial membrane where it constitutes about 20% of the total lipid composition. It is essential for the optimal function of numerous enzymes that are involved in mitochondrial energy metabolism (Wikipedia). Cardiolipin biosynthesis occurs mainly in the mitochondria, but there also exists an alternative synthesis route for CDP-diacylglycerol that takes place in the endoplasmic reticulum. This second route may supplement this pathway. All membrane-localized enzymes are coloured dark green in the image. First, dihydroxyacetone phosphate (or glycerone phosphate) from glycolysis is used by the cytosolic enzyme glycerol-3-phosphate dehydrogenase [NAD(+)] to synthesize sn-glycerol 3-phosphate. Second, the mitochondrial outer membrane enzyme glycerol-3-phosphate acyltransferase esterifies an acyl-group to the sn-1 position of sn-glycerol 3-phosphate to form 1-acyl-sn-glycerol 3-phosphate (lysophosphatidic acid or LPA). Third, the enzyme 1-acyl-sn-glycerol-3-phosphate acyltransferase converts LPA into phosphatidic acid (PA or 1,2-diacyl-sn-glycerol 3-phosphate) by esterifying an acyl-group to the sn-2 position of the glycerol backbone. PA is then transferred to the inner mitochondrial membrane to continue cardiolipin synthesis. Fourth, magnesium-dependent phosphatidate cytidylyltransferase catalyzes the conversion of PA into CDP-diacylglycerol. Fifth, CDP-diacylglycerol--glycerol-3-phosphate 3-phosphatidyltransferase synthesizes phosphatidylglycerophosphate (PGP). Sixth, phosphatidylglycerophosphatase and protein-tyrosine phosphatase dephosphorylates PGP to form phosphatidylglycerol (PG). Last, cardiolipin synthase catalyzes the synthesis of cardiolipin by transferring a phosphatidyl group from a second CDP-diacylglycerol to PG. It requires a divalent metal cation cofactor.

Reactions among these elements
1. Dihydroxyacetone phosphate + NADH => Glycerol 3-phosphate + NAD; catalyst: Glycerol-3-phosphate dehydrogenase [NAD(+)], cytoplasmic (GPD1)

Proteins
Glycerol-3-phosphate dehydrogenase [NAD(+)], cytoplasmic (GPD1, P21695); 1-Acyl-sn-glycerol-3-phosphate acyltransferase epsilon (AGPAT5, Q9NUQ2); Phosphatidate cytidylyltransferase 2 (CDS2, O95674); CDP-diacylglycerol--glycerol-3-phosphate 3-phosphatidyltransferase, mitochondrial (PGS1, Q32NB8); Phosphatidylglycerophosphatase and protein-tyrosine phosphatase 1 (PTPMT1, Q8WUK0); Cardiolipin synthase (CRLS1, Q9UJA2); Glycerol-3-phosphate acyltransferase

Genes in the diagram
GPAM

Metabolites
CDP-DG(25:0/25:0); Coenzyme A; Cytidine monophosphate; Cytidine triphosphate; Dihydroxyacetone phosphate; Glycerol 3-phosphate; Heptadecanoyl-CoA; Hydrogen Ion; LysoPA(16:0/0:0); NAD; NADH; PG(16:0/16:0); PGP(16:0/17:0); Phosphate; Pyrophosphate; Water

References
PMID 16678169, PMID 21173190, PMID 22409430, PMID 16460752, PMID 24549054, PMID 7772607, PMID 14702039, PMID 17974005